Pathway: Ascorbate and aldarate metabolism - Amycolatopsis mediterranei U32
KEGG pathway amd00053
Organism: Amycolatopsis mediterranei U32 (Prokaryotes > Bacteria > Actinomycetota > Amycolatopsis)
Genes are placed on KEGG's reference pathway by orthology. The organism may not use every step.
Class: Metabolism > Carbohydrate metabolism

[Reactions]
  UDP-glucose => UDP-glucuronate. UDP-glucose + H2O + 2 NAD+ <=> UDP-glucuronate + 2 NADH + 2 H+ (R00286, EC 1.1.1.22). Catalysed by UDPglucose 6-dehydrogenase: ugd (AMED_0105), ugd (AMED_4269).
  L-Gulonate <=> L-Gulono-1,4-lactone. L-Gulono-1,4-lactone + H2O <=> L-Gulonate (R02933, EC 3.1.1.17). Catalysed by gluconolactonase: AMED_1802, AMED_3911.
  L-Ribulose 5-phosphate <=> D-Xylulose 5-phosphate (R05850, EC 5.1.3.4). Catalysed by L-ribulose-5-phosphate 4-epimerase: araD (AMED_4403).
  L-Galactose => L-Galactono-1,4-lactone. L-Galactose + NAD+ <=> L-Galactono-1,4-lactone + NADH + H+ (R07675, EC 1.1.1.122). Catalysed by D-threo-aldose 1-dehydrogenase: AMED_1841, AMED_3092.
  D-Glucuronolactone <=> D-Glucarate. D-Glucuronolactone + NAD+ + 2 H2O <=> D-Glucarate + NADH + H+ (R02957, EC 1.2.1.3). Catalysed by aldehyde dehydrogenase (NAD+): AMED_0881, AMED_1401, AMED_3833, AMED_7134, AMED_7209.
  D-Glucarate <=> 5-Dehydro-4-deoxy-D-glucarate. D-Glucarate <=> 5-Dehydro-4-deoxy-D-glucarate + H2O (R02752, EC 4.2.1.40). Catalysed by glucarate dehydratase: gudD (AMED_5973).
  5-Dehydro-4-deoxy-D-glucarate <=> 2,5-Dioxopentanoate. 5-Dehydro-4-deoxy-D-glucarate <=> 2,5-Dioxopentanoate + H2O + CO2 (R02279, EC 4.2.1.41). Catalysed by 5-dehydro-4-deoxyglucarate dehydratase: AMED_5974.
  2,5-Dioxopentanoate <=> 2-Oxoglutarate. 2,5-Dioxopentanoate + NADP+ + H2O <=> 2-Oxoglutarate + NADPH + H+ (R00264, EC 1.2.1.3). Catalysed by aldehyde dehydrogenase (NAD+): AMED_0881, AMED_1401, AMED_3833, AMED_7134, AMED_7209.
  D-Glucarate <=> 2-Dehydro-3-deoxy-D-glucarate. D-Glucarate <=> 2-Dehydro-3-deoxy-D-glucarate + H2O (R08056, EC 4.2.1.40). Catalysed by glucarate dehydratase: gudD.
  D-Galacturonate => D-Galactaro-1,5-lactone. D-Galacturonate + NAD+ <=> D-Galactaro-1,5-lactone + NADH + H+ (R10841, EC 1.1.1.203). Catalysed by uronate dehydrogenase: AMED_5977, AMED_6201.
  2-Dehydro-3-deoxy-D-xylonate <=> 2,5-Dioxopentanoate. 2-Dehydro-3-deoxy-D-xylonate <=> 2,5-Dioxopentanoate + H2O (R09186, EC 4.2.1.141). Catalysed by 2-dehydro-3-deoxy-D-arabinonate dehydratase: AMED_6194.

[Compounds on the reference map, across all species]
Pyruvate; 2-Oxoglutarate; UDP-glucose; Ascorbate; GDP-mannose; myo-Inositol; UDP-glucuronate; D-Glucuronate; D-Arabinose; D-Xylulose 5-phosphate; L-Arabinose; D-Galacturonate; 2,5-Dioxopentanoate; L-Arabinonate; D-Tagaturonate; UDP-D-galacturonate; 3-Dehydro-L-gulonate; D-Arabinono-1,4-lactone; 5-Dehydro-4-deoxy-D-glucarate; 2-Dehydro-3-deoxy-L-arabinonate; L-Gulonate; D-Glucarate; D-Arabinonate; D-Galactarate; L-Gulono-1,4-lactone; Monodehydroascorbate; L-Ribulose 5-phosphate; L-Arabinono-1,4-lactone; L-Galactono-1,4-lactone; 2-Hydroxy-3-oxopropanoate; Threonate; L-Galactose; GDP-L-galactose; D-Glucuronolactone; beta-D-Glucuronoside; 3-Dehydro-L-threonate; L-xylo-Hexulonolactone; L-Xylulose 5-phosphate; 2-Dehydro-3-deoxy-D-xylonate; 2-Dehydro-3-deoxy-D-glucarate; 1-Phospho-alpha-D-galacturonate; (4R,5S)-4,5,6-Trihydroxy-2,3-dioxohexanoate; D-Glucuronate 1-phosphate; L-Xylonate; L-Lyxonate; Dehydroascorbate; Dehydro-D-arabinono-1,4-lactone; 3-Dehydro-L-gulonate 6-phosphate; L-Gulose; L-Gulose 1-phosphate; GDP-L-gulose; beta-L-Galactose 1-phosphate; L-Galactonate; L-Ascorbate 6-phosphate; D-Galactaro-1,5-lactone; D-Galactaro-1,4-lactone; L-Galactono-1,5-lactone

[Related pathways]
  Citrate cycle (TCA cycle); Pentose and glucuronate interconversions; Fructose and mannose metabolism; Amino sugar and nucleotide sugar metabolism; Glyoxylate and dicarboxylate metabolism
